One subsystem of AGORA2 Enterococcus faecium E1007, a genome-scale metabolic model of Enterococcus faecium E1007, version 2.01: 6 reactions and 7 genes.

- L-alanine <=> D-alanine in the cytosol. Alanine Racemase (EC 5.1.1.1), encoded by 1138888.3.2082.peg.
- 2 D-alanine + ATP => ADP + D-Alanyl-D-alanine + H+ + phosphate in the cytosol. D-alanine--D-alanine ligase (EC 6.3.2.4), no gene assigned.
- N(omega)-(L-Arginino)succinate <=> L-arginine + Fumarate in the cytosol. Argininosuccinate Lyase (EC 4.3.2.1), encoded by 1138888.3.721_25.peg.
- L-aspartate + ATP + L-glutamine + H2O => AMP + L-asparagine + L-glutamate + H+ + Diphosphate in the cytosol. Asparagine Synthase (Glutamine-Hydrolysing) (EC 6.3.5.4), encoded by 1138888.3.1235_11.peg.
- L-asparagine + H2O => L-aspartate + Ammonium in the cytosol. L-Asparagine Amidohydrolase / Cyanoamino Acid Metabolism / Nitrogen Metabolism Ec:3.5.1.1 Ec:3.5.1.38, encoded by 1138888.3.282_15.peg.
- 2-Oxoglutarate + L-aspartate <=> L-glutamate + Oxaloacetate in the cytosol. Aspartate Transaminase (EC 2.6.1.1), encoded by 1138888.3.1393.peg or 1138888.3.1542.peg or 1138888.3.1754.peg.

Genes: 1138888.3.2082.peg, 1138888.3.721_25.peg, 1138888.3.1235_11.peg, 1138888.3.1393.peg, 1138888.3.1542.peg, 1138888.3.1754.peg, 1138888.3.282_15.peg

Subsystem: Alanine and aspartate metabolism